Methane metabolism in Gardnerella vaginalis
Subsystem of 2702.491 (emmamglass/bacterialvaginosis_interactions), a genome-scale metabolic model of Gardnerella vaginalis. It holds 3 reactions and 3 genes.
The model file names no subsystems; reactions are grouped by the subsystem or pathway that their identifiers have in BiGG, VMH, KEGG or MetaCyc, so a group may be only a fragment of its pathway.
Identifiers like emt:CPZ25_004365 are KEGG genes, often of other species, which seem to stand in for this genome's matching genes.

1. 5,10-methylenetetrahydromethanopterin:glycine hydroxymethyltransferase, EC 2.1.2.-, 2.1.2.1
   H4MPT + L-Serine <-> 5,10-Methylenetetrahydromethanopterin + H2O + Glycine  (cytosol)
   Genes: emt:CPZ25_004365

2. Fructose-Bisphosphate Aldolase, Putative, EC 4.1.2.13
   Glycerone-phosphate + Glyceraldehyde3-phosphate <-> D-fructose-1,6-bisphosphate  (cytosol)
   Genes: gva:HMPREF0424_0114

3. carbon-monoxide,water:ferredoxin oxidoreductase, EC 1.2.7.4
   CO2 + 3 H+ + Reducedferredoxin <-> CO + H2O + Oxidizedferredoxin  (cytosol)
   Genes: cthm:CFE_0172